One subsystem of Path2Models BMID000000141903, a genome-scale metabolic model of Caldicellulosiruptor lactoaceticus 6A: 1 reaction.
The model assigns no subsystems; reactions are grouped by the KEGG pathway of their KEGG reaction, so a group may be only a fragment of its pathway. Arrows are two-way because the pipeline did not curate directions.

1. acetaldehyde:NAD+ oxidoreductase (CoA-acetylating), EC 1.2.1.10
   H(+) + NADH(2-) + acetyl-CoA(4-) <-> CoA + acetaldehyde + NAD(+)  (intracellular)

Subsystem: Xylene degradation